729.347 (emmamglass/PATHGENN): Fructose and mannose metabolism
Organism: Parahaemophilus parainfluenzae
14 reactions and 19 genes.
The model file names no subsystems; reactions are grouped by the subsystem or pathway that their identifiers have in BiGG, VMH, KEGG or MetaCyc, so a group may be only a fragment of its pathway.
The model names genes by KEGG entries, such as dat:HRM2_08670. These are probably homologs, not this organism's own genes.

- D-Mannitol + Protein N-pros-phosphohistidine ⇌ Protein histidine + 1-O-phosphonato-D-mannitol in the cytosol. Protein-N(pai)-phosphohistidine:sugar N(pai)-phosphotransferase (EC 2.7.1.69), encoded by dat:HRM2_08670 or hau:Haur_1527.
- beta-D-Mannose + Protein N-pros-phosphohistidine ⇌ D-mannose-6-phosphate + Protein histidine in the cytosol. Protein-N(pai)-phosphohistidine:sugar N(pai)-phosphotransferase (EC 2.7.1.69), encoded by hpr:PARA_03610 or hpr:PARA_03590 or lpq:AF91_15385.
- D-mannose-6-phosphate ⇌ 6-O-phosphonato-beta-D-fructofuranose in the cytosol. D-mannose-6-phosphate aldose-ketose-isomerase (EC 5.3.1.8), encoded by hpr:PARA_19850.
- ATP + D-Fructose ⇌ ADP + H+ + 6-O-phosphonato-beta-D-fructofuranose in the cytosol. ATP:D-fructose 6-phosphotransferase (EC 2.7.1.1, 2.7.1.4), encoded by hpr:PARA_15180.
- D-Mannose1-phosphate ⇌ D-mannose-6-phosphate in the cytosol. D-Mannose 6-phosphate 1,6-phosphomutase (EC 5.4.2.8), encoded by hpr:PARA_08830.
- D-Fructose + Protein N-pros-phosphohistidine ⇌ D-fructose-1-phosphate + Protein histidine in the cytosol. Protein-N(pai)-phosphohistidine:sugar N(pai)-phosphotransferase (EC 2.7.1.69), encoded by hpr:PARA_05370 or tto:Thethe_01704.
- D-fructose-1-phosphate ⇌ Glycerone-phosphate + D-Glyceraldehyde in the cytosol. D-Fructose 1-phosphate D-glyceraldehyde-3-phosphate-lyase (EC 4.1.2.13), encoded by hpr:PARA_08440.
- L-Fuculose1-phosphate ⇌ Glycerone-phosphate + L-Lactaldehyde in the cytosol. L-Fuculose-1-Phosphate Lactaldehyde-Lyase (EC 4.1.2.17), encoded by hik:HifGL_001606 or rpne:NCTC8284_00979.
- ATP + D-fructose-1-phosphate ⇌ ADP + H+ + D-fructose-1,6-bisphosphate in the cytosol. Fructose-1-Phosphate Kinase (EC 2.7.1.56), encoded by hpr:PARA_05380.
- L-Fucose ⇌ L-Fuculose in the cytosol. L-Fucose Aldose-Ketose-Isomerase (EC 5.3.1.25, 5.3.1.3), encoded by aaz:ADJ80_04685.
- ATP + L-Fuculose ⇌ ADP + H+ + L-Fuculose1-phosphate in the cytosol. ATP:L-fuculose 1-phosphotransferase (EC 2.7.1.51), encoded by aaz:ADJ80_04680.
- ALPHA-D-GLUCOSE ⇌ D-Fructose in the cytosol. alpha-D-Glucose aldose-ketose-isomerase (EC 5.3.1.5), encoded by hiu:HIB_12710.
- Levan + H2O ⇌ D-Fructose in the cytosol. beta-D-Fructan fructohydrolase (EC 3.2.1.80), encoded by marf:CJ739_2575.
- D-Allose 6-phosphate ⇌ Allulose 6-phosphate in the cytosol. D-Allose-6-Phosphate Aldose-Ketose-Isomerase (EC 5.3.1.-), encoded by pcay:FRD00_24375.